Organism: Bos taurus
Category: Metabolite Pathway / Metabolic
Propagated by homology from SMP0017421

Reactions among these elements
1. Dihydroxyacetone phosphate + NADH => Glycerol 3-phosphate + NAD; catalyst: Glycerol-3-phosphate dehydrogenase [NAD(+)], cytoplasmic (GPD1)
2. Pentadecanoyl-CoA + Glycerol 3-phosphate => Coenzyme A + LysoPA(15:0/0:0); catalyst: Glycerol-3-phosphate acyltransferase (GNPAT), glycerol-3-phosphate acyltransferase
3. LysoPA(15:0/0:0) + Adrenoyl-CoA => Coenzyme A + PA(15:0/22:4(7Z,10Z,13Z,16Z)); catalyst: 1-Acyl-sn-glycerol-3-phosphate acyltransferase (AGPAT1)
4. PA(15:0/22:4(7Z,10Z,13Z,16Z)) + Water => DG(15:0/22:4(7Z,10Z,13Z,16Z)/0:0) + Phosphate; catalyst: Phosphatidate phosphatase
5. DG(15:0/22:4(7Z,10Z,13Z,16Z)/0:0) + γ-Linolenoyl-CoA => TG(15:0/22:4(7Z,10Z,13Z,16Z)/18:3(6Z,9Z,12Z)) + Coenzyme A; catalyst: Diacylglycerol O-acyltransferase

Proteins
Glycerol-3-phosphate dehydrogenase [NAD(+)], cytoplasmic (GPD1, Q5EA88)

Metabolites
Adrenoyl-CoA; Coenzyme A; DG(15:0/22:4(7Z,10Z,13Z,16Z)/0:0); Dihydroxyacetone phosphate; Glycerol 3-phosphate; Hydrogen Ion; LysoPA(15:0/0:0); NAD; NADH; PA(15:0/22:4(7Z,10Z,13Z,16Z)); Pentadecanoyl-CoA; Phosphate; TG(15:0/22:4(7Z,10Z,13Z,16Z)/18:3(6Z,9Z,12Z)); Water; γ-Linolenoyl-CoA

Description
A triglyceride (TG, triacylglycerol, TAG, or triacylglyceride) is an ester derived from glycerol and three fatty acids. Triglycerides are the main constituents of body fat in humans and other animals, as well as vegetable fat. They are also present in the blood to enable the bidirectional transference of adipose fat and blood glucose from the liver, and are a major component of human skin oils. (Wikipedia) De novo biosynthesis of triglycerides is also known as the phosphatidic acid pathway, and it is mainly associated with the liver and adipose tissue. All membrane-localized enzymes are coloured dark green in the image. First, dihydroxyacetone phosphate (or glycerone phosphate) from glycolysis is used by the cytosolic enzyme glycerol-3-phosphate dehydrogenase [NAD(+)] to synthesize sn-glycerol 3-phosphate. Second, the mitochondrial outer membrane enzyme glycerol-3-phosphate acyltransferase esterifies an acyl-group to the sn-1 position of sn-glycerol 3-phosphate to form 1-acyl-sn-glycerol 3-phosphate (lysophosphatidic acid or LPA). The next three steps are localized to the endoplasmic reticulum membrane. The enzyme 1-acyl-sn-glycerol-3-phosphate acyltransferase converts LPA into phosphatidic acid (1,2-diacyl-sn-glycerol 3-phosphate) by esterifying an acyl-group to the sn-2 position of the glycerol backbone. Next, magnesium-dependent phosphatidate phosphatase catalyzes the conversion of phosphatidic acid into diacylglycerol. Last, the enzyme diacylglycerol O-acyltransferase synthesizes triacylglycerol from diacylglycerol and a fatty acyl-CoA.

References
PMID 16305752, PMID 16276094, PMID 11860120, PMID 19393038, PMID 11827942, PMID 12077321

Pathway: De Novo Triacylglycerol Biosynthesis TG(15:0/22:4(7Z,10Z,13Z,16Z)/18:3(6Z,9Z,12Z)) (SMP0151668)